SRR9274744.asm1 (Gibbons-Lab/2021_microbiome_course_data), a genome-scale metabolic model of an organism or community that the file does not name: subsystems with one or two reactions
The model file names no subsystems; reactions are grouped by the subsystem or pathway that their identifiers have in BiGG, VMH, KEGG or MetaCyc, so a group may be only a fragment of its pathway.

Alternate Carbon
- H+ + L-Lactaldehyde + NADPH <=> 1,3-Propanediol + NADP+ in the cytosol. 1,3-propanediol dehydrogenase, encoded by k141_8_45.
- D-Mannose <=> D-Glucose in the cytosol. Manose epimerase, no gene assigned.

Pantothenate and CoA biosynthesis
- 2-Dehydropantoate <=> 3-Methyl-2-oxobutanoate + Formaldehyde in the cytosol. 2-dehydropantoate formaldehyde-lyase (3-methyl-2-oxobutanoate-forming) (EC 2.1.2.11, 4.1.2.12), encoded by k141_79_52.
- Beta-Alanine + ATP + (R)-Pantoate => AMP + H+ + (R)-Pantothenate + Diphosphate in the cytosol. Pantoate---beta-alanine ligase (EC 6.3.2.1), encoded by k141_26_22.

Ubiquinone and other terpenoid-quinone biosynthesis
- 2-Oxoglutarate + H+ + Isochorismate <=> 2-Succinyl-6-hydroxy-2,4-cyclohexadiene-1-carboxylate + CO2 + Pyruvate in the cytosol. 2 succinyl 6 hydroxy 2 4 cyclohexadiene 1 carboxylate synthase (EC 2.2.1.9, 2.5.1.64, 4.1.1.71, 4.1.3.-, 4.2.99.20), encoded by k141_131_35.
- All-trans-Heptaprenyl diphosphate + Isopentenyl diphosphate => All-trans-Octaprenyl diphosphate + Diphosphate in the cytosol. R05611, no gene assigned.

Benzoate degradation
- CoA + 3-Oxoadipyl-CoA => Acetyl-CoA + Succinyl-CoA in the cytosol. 3-oxoadipyl-CoA thiolase (EC 2.3.1.16, 2.3.1.174), no gene assigned.
- 4-Carboxymuconolactone + H+ => 5-Oxo-4,5-dihydrofuran-2-acetate + CO2 in the cytosol. 4 carboxymuconolactone decarboxylase (EC 4.1.1.44), encoded by k141_100_24.

Urea cycle and metabolism of amino groups
- 4-Aminobutanal + H2O + NADP+ <=> 4-Aminobutanoate + 2 H+ + NADPH in the cytosol. 4-Aminobutyraldehyde:NAD+ oxidoreductase (EC 1.2.1.3), encoded by k141_133_38.

Aromatic Acid Breakdown
- 4-Hydroxyphenylacetaldehyde + H2O + NAD+ <=> 4-Hydroxyphenylacetate + 2 H+ + NADH in the cytosol. Aldehyde dehydrogenase  4 hydroxyphenylacetaldehyde  NAD (EC 1.2.1.53), encoded by k141_14_30.
- 5-Carboxy-2-oxohept-3-enedioate + H+ => 2-Hydroxyhepta-2-4-dienedioate + CO2 in the cytosol. OPET decarboxylase, encoded by k141_122_55.

Cofactor and Prosthetic Group Biosynthesis, Thiamine Metabolism
- 4-Hydroxy-benzyl alcohol + NAD+ <=> 4-Hydroxybenzaldehyde + H+ + NADH in the cytosol. 4 hydroxy benzyl alcohol dehydrogenase, no gene assigned.

PHB byosynthesis
- Acetoacetyl-CoA + H+ + NADPH <=> (R)-3-Hydroxybutyryl-CoA + NADP+ in the cytosol. Acetoacetyl CoA reductase (EC 1.1.1.36), encoded by k141_70_35.

Pentose and glucuronate interconversions
- Alpha-L-Arabinan (3 subunits) + 2 H2O => 3 L-Arabinose in the extracellular space. Alpha-N-arabinofuranosidase, encoded by k141_41_104.

Alternate Carbon, Butanediol Metabolism
- R Acetoin + CoA + NAD+ => Acetaldehyde + Acetyl-CoA + H+ + NADH in the cytosol. Acetoin dehydrogenase, encoded by k141_147_12.

Vitamins & Cofactor Biosynthesis
- Adenosyl cobinamide + H2O <=> Adenosyl-cobyric acid + 1-Aminopropan-2-ol in the cytosol. MNXR85327 (EC 3.5.1.90), no gene assigned.

aminophosphonate metabolism
- 2-Aminoethylphosphonate + Pyruvate => Phosphonoacetaldehyde + L-Alanine + H+ in the cytosol. 2 aminoethylphosphonate pyruvate transaminase (EC 2.6.1.37), encoded by k141_140_37.
- Phosphonoacetaldehyde + H2O => Acetaldehyde + Phosphate in the cytosol. Phosphonoacetaldehyde hydrolase (EC 3.11.1.1), encoded by k141_140_37 or k141_140_38.

Phosphonate and phosphinate metabolism
- 2-Aminoethylphosphonate + Pyruvate <=> L-Alanine + Phosphonoacetaldehyde + H+ in the cytosol. 2 aminoethylphosphonate pyruvate transaminase, encoded by k141_140_37.
- H2O + Phosphonoacetaldehyde => Acetaldehyde + Phosphate in the cytosol. Phosphonoacetaldehyde hydrolase, encoded by k141_140_38.

Thiamine metabolism
- 5-amino-1-(5-phospho-D-ribosyl)imidazole + 2 H+ => 4-Amino-5-hydroxymethyl-2-methylpyrimidine + Glycolaldehyde + Phosphate in the cytosol. 4 amino 5 hydroxymethyl 2 methylpyrimidine synthetase, encoded by k141_61_104.
- L-Cysteine + 1-deoxy-D-xylulose + Oxidized ferredoxin + L-Tyrosine => 4-Hydroxy-benzyl alcohol + 4-Methyl-5-(2-hydroxyethyl)-thiazole + CO2 + Reduced ferredoxin + H2O + 2 H+ + Ammonium + Pyruvate in the cytosol. Thiazole synthesis from xylulose, encoded by k141_61_103.

Coenzymes and prosthetic groups
- 5-amino-1-(5-phospho-D-ribosyl)imidazole + H2O => 4-Amino-5-hydroxymethyl-2-methylpyrimidine + Glycolaldehyde + 0.5 O2 + Phosphate in the cytosol. 4 amino 5 hydroxymethyl 2 methylpyrimidine synthetase, encoded by k141_61_104.
- Dethiobiotin + 2 Sulfur => Biotin + Hydrogen sulfide in the cytosol. Biotin synthase (EC 2.8.1.6), encoded by k141_79_83.

Amino acid metabolism: Cysteine and Methionine metabolism
- O Acetyl L homoserine + Hydrogen sulfide => Acetate + L-Homocysteine + H+ in the cytosol. O-aceytlhomoserine thiol lyase, encoded by k141_79_16.

Purine metabolism (De novo)
- 5-amino-1-(5-phospho-D-ribosyl)imidazole + ATP + CO2 + H2O => 5-amino-1-(5-phospho-D-ribosyl)imidazole-4-carboxylate + ADP + 2 H+ + Phosphate in the cytosol. Phosphoribosylaminoimidazole carboxylase  ATP dependent, encoded by k141_50_30.
- ATP + Glycine + 5-Phospho-beta-D-ribosylamine <=> ADP + N1-(5-Phospho-D-ribosyl)glycinamide + H+ + Phosphate in the cytosol. Phosphoribosylamine---glycine ligase (EC 6.3.4.13), encoded by k141_74_24.

IMP Biosynthesis
- 5-amino-1-(5-phospho-D-ribosyl)imidazole + CO2 <=> 5-amino-1-(5-phospho-D-ribosyl)imidazole-4-carboxylate + H+ in the cytosol. Phosphoribosylaminoimidazole carboxylase (EC 4.1.1.21), encoded by k141_50_30 or (k141_50_30 and k141_79_76).

Glycerolipid metabolism
- D-Glyceraldehyde + H+ + NADPH <=> Glycerol + NADP+ in the cytosol. Alcohol dehydrogenase  glycerol  NADP (EC 1.1.1.2, 1.1.1.21, 1.1.1.372, 1.1.1.72), encoded by k141_148_25 or k141_19_88.
- D-Glyceraldehyde + H2O + NAD+ => (R)-Glycerate + 2 H+ + NADH in the cytosol. D-Glyceraldehyde dehydrogenase (EC 1.2.1.3), encoded by k141_133_38.

1 2 Propanediol Catabolism
- H+ + NADH + Propanal <=> NAD+ + 1-Propanol in the cytosol. Alcohol dehydrogenase Propanal (EC 1.1.1.1, 1.1.1.2, 1.1.1.202, 1.1.1.21, 1.1.1.51), encoded by k141_148_25 or k141_81_4.

Tryptophan metabolism
- H2O + Indole 3 acetaldehyde + NAD+ => 2 H+ + Indole 3 acetate + NADH in the cytosol. Aldehyde dehydrogenase (indole-3-acetaldehyde, NAD) (EC 1.2.1.3), encoded by k141_133_38 or k141_14_30.
- 2-Oxoglutarate + L-Tryptophan <=> L-Glutamate + Indolepyruvate in the cytosol. Tryptophan transaminase (EC 2.6.1.27), encoded by k141_47_19 or k141_78_25.

Lysine degradation
- H2O + (S)-Methylmalonate semialdehyde + NAD+ <=> 2 H+ + Methylmalonate + NADH in the cytosol. ALDH_1, no gene assigned.

Phenylalanine, tyrosine and tryptophan biosynthesis
- Chorismate + Ammonium => Anthranilate + H2O + H+ + Pyruvate in the cytosol. Anthranilate synthase 2 (EC 4.1.3.27), encoded by k141_59_5 or k141_59_6 or (k141_59_5 and k141_59_6).
- L-Arogenate => CO2 + H2O + L-Phenylalanine in the cytosol. L-Arogenate hydro-lyase (EC 4.2.1.51, 4.2.1.91), encoded by k141_135_54.

beta-Alanine metabolism
- L-Carnosine + H2O => Beta-Alanine + L-Histidine in the cytosol. Nalpha-(beta-alanyl)-L-histidine hydrolase IR, encoded by k141_114_3.
- Beta-Alanine + Pyruvate <=> L-Alanine + Malonate semialdehyde in the cytosol. B alanine pyruvate aminotransferase (EC 2.6.1.18), encoded by k141_79_84.

Alanine, aspartate and glutamate metabolism
- L-Aspartate + H+ => L-Alanine + CO2 in the cytosol. Aspartate 4-decarboxylase (EC 4.1.1.12), encoded by k141_86_21.

Nicotinate and nicotinamide metabolism
- L-Aspartate + NAD+ => 2 H+ + Iminoaspartate + NADH in the cytosol. L-aspartate oxidase (EC 1.4.1.21), encoded by k141_147_15 or k141_24_35.
- L-Aspartate + NADP+ => 2 H+ + Iminoaspartate + NADPH in the cytosol. L-aspartate oxidase (EC 1.4.1.21), encoded by k141_147_15 or k141_24_35.

arsenate detoxification II
- Arsenate + Reduced thioredoxin + 2 H+ => Arsenite + H2O + Oxidized thioredoxin in the cytosol. Arsenate reductase (thioredoxin) (EC 1.20.4.1, 1.20.4.4), encoded by k141_111_23.

Cell Envelope Biosynthesis, Cellulose Metabolism
- Cellobiose + H2O => 2 D-Glucose in the periplasm. Beta glucosidase  periplasmic, encoded by k141_103_15.

Other function
- Choline + FAD => Betaine aldehyde + FADH2 in the cytosol. Choline dehydrogenase  FAD dependent (EC 1.1.99.1), encoded by k141_148_25.

Aromatic Compounds Degradation, Phenylacetyl CoA Catabolom
- 2 Ferricytochrome c C42H52FeN8O6S2 [cytosol] + Reduced pyrroloquinoline-quinone [periplasm] => 2 Ferrocytochrome c C42H53FeN8O6S2 [cytosol] + Pyrroloquinoline-quinone [periplasm]. Cytochrome c reductase  pqq dependent, no gene assigned.
- Phenylethyl alcohol + Pyrroloquinoline-quinone + H+ => Phenylacetaldehyde + Reduced pyrroloquinoline-quinone in the periplasm. PhenylethylalcoholPQQ oxidoreductase, encoded by k141_37_57.

Alternate Carbon and Nitrogen source, D Amino acids Metabolism
- FAD + H2O + D-Methionine => 2-keto-4-methylthiobutyrate + FADH2 + Ammonium in the cytosol. D Amino acid dehydrogenase  D met, no gene assigned.

Alternate Carbon and Nitrogen source, Ectoine Metabolism
- L-2,4-Diaminobutanoate + 2-Oxoglutarate + H+ <=> L-Aspartate 4-semialdehyde + L-Glutamate in the cytosol. DABA aminotransferase, no gene assigned.

Pyrimidine Biosynthesis
- NADH + Orotate + H+ => (S)-Dihydroorotate + NAD+ in the cytosol. Dihydoorotic acid dehydrogenase (EC 1.3.1.14), encoded by k141_61_4.

Alternate Carbon, Ascorbate and Aldarate Metabolism
- 2 5 Dioxopentanoate + H2O + NADP+ <=> 2-Oxoglutarate + 2 H+ + NADPH in the cytosol. Ketoglutarate semialdehyde dehydrogenase, no gene assigned.

Methionine Salvage
- 2,3-diketo-5-methylthio-1-phosphopentane + H2O => 1,2-Dihydroxy-5-(methylthio)pent-1-en-3-one + Phosphate in the cytosol. Enolase-phosphatase E1 (EC 3.1.3.77), no gene assigned.

Energy Metabolism
- FADH2 + Menaquinone 8 => FAD + Menaquinol 8 in the cytosol. Menaquinone:FAD oxidoreductase, encoded by k141_53_32 or (k141_53_31 and k141_53_32).

Methane metabolism
- Formate + NAD+ => CO2 + NADH in the cytosol. Formate dehydrogenase (EC 1.2.1.2), encoded by k141_133_38 or k141_29_11.

Phosphate and sulfur
- Flavin mononucleotide reduced C17H21N4O9P + Hexanesulfonate + O2 => FMN C17H19N4O9P + H2O + H+ + Hexanal + Sulfite in the cytosol. FMN dependent monooxygenase  hexanesulfonate, no gene assigned.
- Flavin mononucleotide reduced C17H21N4O9P + O2 + Taurine => Aminoacetaldehyde C2H5NO + FMN C17H19N4O9P + H2O + H+ + Sulfite in the cytosol. FMN dependent monooxygenase  taurine, no gene assigned.

Oxidoreduction of electron transfer metabolites
- Oxidized ferredoxin + Hydrogen => Reduced ferredoxin + 2 H+ in the cytosol. FNRR3, encoded by k141_38_5.
- 4.5 H+ [cytosol] + NADH [cytosol] + Ubiquinone-8 [cytosol] => 3.5 H+ [extracellular space] + NAD+ [cytosol] + Ubiquinol-8 [cytosol]. NADH dehydrogenase (ubiquinone-8 & 3.5 protons) (EC 1.6.5.3), encoded by k141_37_61.

Cholesterol metabolism
- Farnesyl diphosphate + Isopentenyl diphosphate => Geranylgeranyl diphosphate + Diphosphate in the cytosol. Farnesyltranstransferase (EC 2.5.1.29), encoded by k141_0_68 or k141_147_107 or k141_19_79.
- Acetoacetyl-CoA + Acetyl-CoA + H2O => CoA + H+ + Hydroxymethylglutaryl CoA in the cytosol. Hydroxymethylglutaryl CoA synthase (EC 2.3.3.10), no gene assigned.

Vitamin B12 and protoheme metabolism
- Adenosyl cobinamide + GTP <=> Adenosyl cobinamide phosphate + GDP + H+ in the cytosol. GDOCBIK, encoded by k141_31_9.

Putative Transporters
- D-Glucarate [extracellular space] + H+ [extracellular space] => D-Glucarate [cytosol] + H+ [cytosol]. D-glucarate transport via proton symport, reversible, encoded by k141_133_33.
- 4-Aminobutanoate [cytosol] + L-Glutamate [extracellular space] <=> 4-Aminobutanoate [extracellular space] + L-Glutamate [cytosol]. 4-aminobutyrate/glutamate antiport, encoded by k141_78_61.

Glucan Metabolism
- Beta-1,3/1,4-glucan (Barley, n=4, Glc beta1->3,4 Glc) + 3 H2O => 4 D-Glucose in the cytosol. Glucan hydrolysis by beta-1,4- and beta-1,3 glucosidase, encoded by k141_103_15 or k141_68_41.
- Beta-1,3/1,4-glucan (Barley, n=6, Glc beta1->3,4 Glc) + 5 H2O => 6 D-Glucose in the cytosol. Glucan hydrolysis by beta-1,4- and beta-1,3 glucosidase, encoded by k141_103_15 or k141_68_41.

Photorespiration/Glyoxylate Degredation
- Glyoxylate + H+ + NADH + Ammonium => Glycine + H2O + NAD+ in the cytosol. Gylcine dehydrogenase (deamidating), encoded by k141_139_31.

Calvin cycle/Pentose phosphate pathway
- (R)-S-Lactoylglutathione <=> Reduced glutathione + Methylglyoxal in the cytosol. Glyoxalase I; Ni-dependent (EC 4.4.1.5), no gene assigned.

Glutathione metabolism
- 2 Reduced glutathione + Hydrogen peroxide => Oxidized glutathione + 2 H2O in the extracellular space. Glutathione peroxidase (EC 1.11.1.9), encoded by k141_61_78.
- 2 Reduced glutathione + Hydrogen peroxide => Oxidized glutathione + 2 H2O in the cytosol. Glutathione peridoxase (EC 1.11.1.9), encoded by k141_61_78 or k141_62_7.

Phenylacetyl-CoA pathway
- (3S)-3-Hydroxyadipyl-CoA => Hydrogen + 3-Oxoadipyl-CoA in the cytosol. 3-hydroxyadipyl-CoA dehydrogenase, encoded by k141_131_34.

Nitrite metabolism
- 2 H+ + Hydroxylamine + NADH <=> H2O + NAD+ + Ammonium in the cytosol. Hydroxylamine reductase (EC 1.7.1.10, 1.7.99.1), encoded by k141_140_14.
- Nitrate + Reduced thioredoxin => H2O + Nitrite + Oxidized thioredoxin in the cytosol. NTRARz, encoded by k141_62_7.

Teichoic acid biosynthesis
- All trans Hexaprenyl diphosphate + Isopentenyl diphosphate => All-trans-Heptaprenyl diphosphate + Diphosphate in the cytosol. Trans-hexaprenyltranstransferase (EC 2.5.1.-), encoded by k141_147_107.

Tyrosine metabolism
- 2-Hydroxyhepta-2-4-dienedioate <=> 2-Oxohept-3-ene-1,7-dioate in the cytosol. 2-hydroxyhepta-2,4-diene-1,7-dioate isomerase, encoded by k141_122_55.
- 2-Oxohept-3-ene-1,7-dioate + H2O => 2,4-Dihydroxyhept-2-enedioate in the cytosol. 2-oxo-hept-3-ene-1,7-dioate hydratase (EC 4.2.1.-), no gene assigned.

Sulfite metabolism
- Mercaptopyruvate + Sulfite => Pyruvate + Thiosulfate in the cytosol. 3-Mercaptopyruvate:Cyanide Sulfurtransferase, no gene assigned.

Citrate cycle (TCA cycle)
- Isocitrate + NAD+ <=> 2-Oxoglutarate + CO2 + NADH in the cytosol. Isocitrate dehydrogenase (NAD) (EC 1.1.1.286, 1.1.1.41), encoded by k141_0_47.

Amino acid metabolism: Valine, Leucine and Isoleucine biosynthesis
- (S)-2-Aceto-2-hydroxybutanoate => (R)-3-Hydroxy-3-methyl-2-oxopentanoate in the cytosol. Ketol-acid reductoisomerase, encoded by k141_83_144.
- (R)-3-Hydroxy-3-methyl-2-oxopentanoate + H+ + NADPH => (R)-2,3-Dihydroxy-3-methylpentanoate + NADP+ in the cytosol. Ketol-acid reductoisomerase, (R)-2,3-Dihydroxy-3-methylpentanoate forming, encoded by k141_83_144.

Fatty acid elongation
- Acetyl-CoA + 20 H+ + 7 Malonyl CoA + 14 NADPH => 7 CO2 + 8 CoA + 6 H2O + Hexadecanoate (n-C16:0) + 14 NADP+ in the cytosol. B-ketoacyl synthetase (palmitate, n-C16:0) (EC 2.3.1.41, 2.3.1.85), encoded by (k141_146_23 and k141_37_3) or (k141_146_23 and k141_70_35 and k141_78_153) or (k141_146_23 and k141_24_8 and k141_37_3 and k141_70_35 and k141_78_153).

Channel-type facilitator
- H+ [extracellular space] + Potassium [cytosol] => H+ [cytosol] + Potassium [extracellular space]. Potassium transport out via proton antiport, encoded by k141_133_69.
- Zinc [extracellular space] => Zinc [cytosol]. Cation Diffusion Facilitator (Cdf) Tcdb:2.A.4.2.3, encoded by k141_29_3 or k141_62_6 or k141_74_16 or k141_79_7.

Laminarine Metabolism
- H2O + Laminaribiose => 2 D-Glucose in the cytosol. Laminaribiase, encoded by k141_103_15.

Membrane Metabolism
- ATP + (R)-3-Hydroxybutanoate + 2 L-Lysine + 2 NADP+ + 3.5 O2 + Octanoyl-CoA (n-C8:0CoA) + Salicylate + L-Serine => ADP + Carboxymycobactin T (R=8 carbon, final carbon is carboxyl group) + CO2 + CoA + 5 H2O + 2 H+ + 2 NADPH + Phosphate in the cytosol. MCBTS3, encoded by k141_78_153.

Photosynthesis
- H+ + NADPH + 0.5 O2 => H2O + NADP+ in the cytosol. Mehler reaction (EC 1.6.3.2), encoded by k141_0_8.

Cofactor and Prosthetic Group Biosynthesis, Terpenoid backbone biosynthesis
- 2-C-methyl-D-erythritol 4-phosphate + CTP + H+ => 4-(cytidine 5'-diphospho)-2-C-methyl-D-erythritol + Diphosphate in the cytosol. 2-C-methyl-D-erythritol 4-phosphate cytidylyltransferase, encoded by k141_28_28.

Cell Wall/Membrane/Envelope Metabolism
- H2O + 1D-myo-Inositol 1-phosphate => Myo-Inositol + Phosphate in the cytosol. Myo-inositol 1-phosphatase, encoded by k141_61_21.
- Phosphoenolpyruvate + UDP-N-acetyl-D-glucosamine => Phosphate + UDP-N-acetyl-3-O-(1-carboxyvinyl)-D-glucosamine in the cytosol. UDP-N-acetylglucosamine 1-carboxyvinyltransferase, encoded by k141_122_44.

Inositol Metabolism
- CoA + Malonate semialdehyde + NAD+ => Acetyl-CoA + CO2 + NADH in the cytosol. Methylmalonate-semialdehyde dehydrogenase (malonic semialdehyde) (EC 1.2.1.18, 1.2.1.27), encoded by k141_14_30.

Cofactor biosynthesis: Folate biosynthesis
- 2 H+ + 5,10-Methylenetetrahydrofolate + NADPH => 5-Methyltetrahydrofolate + NADP+ in the cytosol. 5, 10 methylenetetrahydrofolate reductase NADPH (EC 1.5.1.20), encoded by k141_102_19 or k141_83_174.

Respiratory chain
- 3 H+ [cytosol] + Menaquinone 6 [cytosol] + NADPH [cytosol] => 2 H+ [extracellular space] + Menaquinol 6 [cytosol] + NADP+ [cytosol]. NDH 1, encoded by k141_133_62 and k141_133_63 and k141_133_64 and k141_133_65 and k141_133_69 and k141_133_71.

Other
- H+ + Ammonia <=> Ammonium in the cytosol. Ammomnium proton dissociation, spontaneous (no gene).

Biomass and maintenance functions
- ATP + H2O => ADP + H+ + Phosphate in the cytosol. Nucleoside-triphosphatase (ATP) (EC 3.6.1.15, 3.6.1.3, 3.6.1.5, 3.6.1.8, 3.6.3.1, 3.6.3.10, 3.6.3.11, 3.6.3.12, 3.6.3.14, 3.6.3.15, 3.6.3.16, 3.6.3.17, 3.6.3.18, 3.6.3.19, 3.6.3.2, 3.6.3.20, 3.6.3.21, 3.6.3.22, 3.6.3.23, 3.6.3.24, 3.6.3.25, 3.6.3.26, 3.6.3.27, 3.6.3.28, 3.6.3.29, 3.6.3.3, 3.6.3.30, 3.6.3.31, 3.6.3.32, 3.6.3.33, 3.6.3.34, 3.6.3.35, 3.6.3.36, 3.6.3.37, 3.6.3.38, 3.6.3.39, 3.6.3.4, 3.6.3.40, 3.6.3.41, 3.6.3.42, 3.6.3.43, 3.6.3.44, 3.6.3.46, 3.6.3.47, 3.6.3.48, 3.6.3.49, 3.6.3.5, 3.6.3.50, 3.6.3.51, 3.6.3.52, 3.6.3.53, 3.6.3.54, 3.6.3.6, 3.6.3.7, 3.6.3.8, 3.6.3.9, 3.6.4.1, 3.6.4.10, 3.6.4.11, 3.6.4.12, 3.6.4.13, 3.6.4.2, 3.6.4.3, 3.6.4.4, 3.6.4.5, 3.6.4.6, 3.6.4.7, 3.6.4.8, 3.6.4.9), encoded by k141_114_16 or k141_80_61.
- ATP + H2O => ADP + H+ + Phosphate in the cytosol. ATP maintenance requirement (EC 3.6.1.15, 3.6.1.3, 3.6.1.5), no gene assigned.

Porphyrin and chlorophyll metabolism
- Dihydrosirohydrochlorin + NADP+ => H+ + NADPH + Sirohydrochlorin in the cytosol. PC2DHG, encoded by k141_108_10.

Vitamin B6 metabolism
- Pyridoxamine + Pyruvate <=> L-Alanine + Pyridoxal in the cytosol. Pyridoxamine-pyruvic transaminase, no gene assigned.
- H+ + NADPH + Pyridoxal => NADP+ + Pyridoxine in the cytosol. Pyridoxine:NADP+ 4-oxidoreductase (EC 1.1.1.65), encoded by k141_23_17.

Phenylalanine metabolism
- H2O + O2 + Phenethylamine => Hydrogen peroxide + Ammonium + Phenylacetaldehyde in the cytosol. Phenethylamine oxidase (EC 1.4.3.21, 1.4.3.22, 1.4.3.4, 1.4.3.6), no gene assigned.

Glyoxylate Biosynthesis
- L 1 Pyrroline 3 hydroxy 5 carboxylate + H2O + H+ <=> L 4 Hydroxyglutamate semialdehyde in the cytosol. PHCHGS, no gene assigned.

Inorganic polyphosphates metabolism
- 47 GDP + Polyphosphate 50 => 47 GTP + Inorganic triphosphate in the cytosol. Polyphosphate utilization  GDP dependent, encoded by k141_53_6.
- 47 ATP + Inorganic triphosphate <=> 47 ADP + Polyphosphate 50 in the cytosol. Polyphosphate kinase  PolyP synthesis, encoded by k141_53_6.

CoA Biosynthesis
- D-4'-Phosphopantothenate + ATP + L-Cysteine => N-((R)-4-Phosphopantothenoyl)-L-cysteine + AMP + H+ + Diphosphate in the cytosol. 4'-Phosphopantothenate:L-cysteine ligase (EC 6.3.2.5), encoded by k141_26_31.

Translation
- Alpha-D-Ribose 5-phosphate + Uracil => H2O + Pseudouridine 5 phosphate in the cytosol. Pseudouridylate synthase, encoded by k141_68_82.

ROS Detoxification
- 2 H+ + 2 Superoxide anion => Hydrogen peroxide + O2 in the cytosol. Superoxide dismutase (EC 1.15.1.1), encoded by k141_61_100.

Glycogen and sucrose metabolism
- D-Fructose 6-phosphate + UDPglucose => H+ + Sucrose 6-phosphate + UDP in the cytosol. Sucrose phosphate synthase (EC 2.4.1.14), encoded by k141_78_145.

FUM transport
- Fumarate [extracellular space] + Succinate [cytosol] <=> Fumarate [cytosol] + Succinate [extracellular space]. Succinate:fumarate antiporter, encoded by k141_79_95.

Thiamin Biosynthesis
- L-Cysteine + 1-deoxy-D-xylulose + L-Tyrosine => 4-Hydroxy-benzyl alcohol + 4-Methyl-5-(2-hydroxyethyl)-thiazole + CO2 + H2O + 2 H+ + Ammonium + Pyruvate in the cytosol. THZSN, encoded by k141_61_108.

Aminosugar metabolism
- H2O + UDP-N-acetyl-D-glucosamine <=> N-Acetyl-D-mannosamine + H+ + UDP in the cytosol. UDP-N-acetyl-D-glucosamine 2-epimerase (Hydrolysis) (EC 3.2.1.183, 5.1.3.14, 5.1.3.7), encoded by k141_131_19 or k141_41_92 or k141_61_44.
- UDP-N-acetyl-D-glucosamine <=> UDP-N-acetyl-D-galactosamine in the cytosol. UDP-N-acetylglucosamine 4-epimerase (EC 5.1.3.2, 5.1.3.7), encoded by k141_131_19 or k141_78_43.